Butanoate metabolism in Streptococcus agalactiae GB00954
Subsystem of AGORA2 Streptococcus agalactiae GB00954, a genome-scale metabolic model of Streptococcus agalactiae GB00954, version 2.01. It holds 5 reactions and 10 genes.

1. acetolactate decarboxylase (ACLDC), EC 4.1.1.5
   (S)-2-Acetolactate + H+ → (R)-Acetoin + CO2  (cytosol)
   Genes: WP_000005484.1 or SAG0368_RS0104085
   MetaNetX MNXR79588

2. acetoin dehydrogenase complex (ACTNDH), EC 2.3.1.190
   (R)-Acetoin + CoA + NAD+ ⇌ Acetaldehyde + Acetyl-CoA + H+ + NADH  (cytosol)
   Genes: SAG0368_RS0108310 and SAG0368_RS0108315 and SAG0368_RS0108320 and SAG0368_RS0108325
   MetaNetX MNXR9077

3. R R butanediol dehydrogenase (BTDD_RR), EC 1.1.1.4
   R R 2 3 Butanediol + NAD+ ⇌ (R)-Acetoin + H+ + NADH  (cytosol)
   Genes: SAG0368_RS0105470
   MetaNetX MNXR79587

4. acetoacetyl-CoA reductase reversible (PHPB2i)
   Acetoacetyl-CoA + H+ + NADPH → (S)-3-hydroxybutanoyl-CoA(4-) + NADP+  (cytosol)
   Genes: (SAG0368_RS0108580 or WP_000153118.1) or (WP_000153118.1 or SAG0368_RS0108580)

5. succinate-semialdehyde dehydrogenase (NAD), reversible (SSALxr), EC 1.2.1.16, 1.2.1.24
   H2O + NAD+ + Succinic semialdehyde ⇌ 2 H+ + NADH + Succinate  (cytosol)
   Genes: SAG0368_RS0102180
   MetaNetX MNXR4909